blankName (MetNetComp/sbml2escher): Fatty acid biosynthesis
Organism: Homo sapiens
75 reactions and 27 genes.

reaction | equation | compartment | EC | gene rule | PMID
palmitoyl-CoA hydrolase | H2O + palmitoyl-CoA -> CoA + H+ + palmitate | peroxisome | 3.1.2.2, 3.1.2.22 | ACOT7 or ACOT2 or PPT1 or BAAT or ACOT4 or ACOT1 or ACOT6 or PPT2 or EGFL8 | 10092594, 6151837
dodecanoyl-[acyl-carrier-protein] hydrolase | dodecanoyl-[ACP] + H2O -> [ACP] + H+ + lauric acid | cytosol | 3.1.2.14, 3.1.2.21 | OLAH or FASN | -
acetyl-CoA:[acyl-carrier-protein] S-acetyltransferase | [ACP] + acetyl-CoA -> acetyl-[ACP] + CoA | cytosol | 2.3.1.85 | FASN | 11750882, 4452359, 6137188, 7567999, 7834997, 8962082
Malonyl-CoA:[acyl-carrier-protein] S-malonyltransferase | [ACP] + malonyl-CoA -> CoA + malonyl-[ACP] | cytosol | 2.3.1.85, 2.3.1.39 | MCAT or FASN | 11750882, 12882974, 4452359, 6137188, 7567999, 7834997, 8962082
3-Oxoacyl-Acp Synthase, Mitochondrial Polyunsaturated Fatty Acid Biosynthesis | H+ + hexadecanoyl-[ACP] + malonyl-[ACP] -> [ACP] + CO2 + 3-Oxostearoyl-ACP | cytosol | 2.3.1.85 | OXSM | 11750882, 4452359, 6137188, 7567999, 7834997, 8962082
Fatty Acid Synthase Polyunsaturated Fatty Acid Biosynthesis | H+ + NADPH + 3-Oxostearoyl-ACP -> NADP+ + 3-Hydroxystearoyl-ACP | cytosol | 2.3.1.85 | FASN | 11750882, 4452359, 6137188, 7567999, 7834997, 8962082
Fatty Acid Synthase Polyunsaturated Fatty Acid Biosynthesis | 3-Hydroxystearoyl-ACP -> H2O + (2E)-Octadecenoyl-ACP | cytosol | 2.3.1.85 | FASN | 7567999
Fatty Acid Synthase Polyunsaturated Fatty Acid Biosynthesis | H+ + NADPH + (2E)-Octadecenoyl-ACP -> NADP+ + Stearoyl-ACP | cytosol | 2.3.1.85 | FASN | 7567999
Oleoyl-Acp Hydrolase | H2O + Stearoyl-ACP -> [ACP] + H+ + stearate | cytosol | 2.3.1.85 | OLAH | 7567999
tetradecanoyl-[acyl-carrier protein] hydrolase | H2O + tetradecanoyl-[ACP] -> [ACP] + H+ + myristic acid | cytosol | 3.1.2.14, 2.3.1.85 | OLAH or FASN | -
hexadecanoyl-[acyl-carrier protein] hydrolase | H2O + hexadecanoyl-[ACP] -> [ACP] + H+ + palmitate | cytosol | 3.1.2.14, 2.3.1.85 | OLAH or FASN | 7567999
Fas180 | 3 H+ + malonyl-CoA + 2 NADPH + palmitate -> CO2 + CoA + H2O + 2 NADP+ + stearate | cytosol | 2.7.1.91 | - | 22041191
MAR02248 | H2O + tridecanoyl-[ACP] -> [ACP] + H+ + tridecylic acid | cytosol | 3.1.2.14, 2.3.1.85 | OLAH or FASN | -
MAR02253 | H2O + pentadecanoyl-[ACP] -> [ACP] + H+ + pentadecylic acid | cytosol | 3.1.2.14, 2.3.1.85 | OLAH or FASN | -
MAR02258 | H2O + heptadecanoyl-[ACP] -> [ACP] + H+ + margaric acid | cytosol | 3.1.2.14, 2.3.1.85 | OLAH or FASN | -
Fatty Acyl Coenzyme A Desaturase (N-C18:2CoA -> N-C18:3CoA) | H+ + linolenoyl-CoA + NADH + O2 -> (6Z,9Z,12Z,15Z)-octadecatetraenoyl-CoA + 2 H2O + NAD+ | cytosol | 1.14.19.1 | FADS2 | -
Fatty-Acyl Coenzyme A Elongation (N-C20:4CoA) | (6Z,9Z,12Z,15Z)-octadecatetraenoyl-CoA + 5 H+ + malonyl-CoA + 4 NADPH + O2 -> (8Z,11Z,14Z,17Z)-eicosatetraenoyl-CoA + CO2 + CoA + 3 H2O + 4 NADP+ | cytosol | 2.3.1.86 | ELOVL5 or ELOVL4 or ELOVL6 or ELOVL2 | 11138005, 15189125
Fatty Acyl Coenzyme A Desaturase (N-C20:4CoA -> N-C20:5CoA) | (8Z,11Z,14Z,17Z)-eicosatetraenoyl-CoA + H+ + NADH + O2 -> (5Z,8Z,11Z,14Z,17Z)-eicosapentaenoyl-CoA + 2 H2O + NAD+ | cytosol | 1.14.19.1 | FADS1 | -
Fatty-Acyl Coenzyme A Elongation (N-C20:5CoA) | (5Z,8Z,11Z,14Z,17Z)-eicosapentaenoyl-CoA + 5 H+ + malonyl-CoA + 4 NADPH + O2 -> (7Z,10Z,13Z,16Z,19Z)-docosapentaenoyl-CoA + CO2 + CoA + 3 H2O + 4 NADP+ | cytosol | 2.3.1.86 | ELOVL5 or ELOVL4 or ELOVL6 or ELOVL2 | 11138005, 15189125
Fatty Acyl Coenzyme A Desaturase (N-C18:2CoA -> N-C18:3CoA) | H+ + linoleoyl-CoA + NADH + O2 -> gamma-linolenoyl-CoA + 2 H2O + NAD+ | cytosol | 1.14.99.25 | FADS2 or FADS1 | -
Fatty-Acyl Coenzyme A Elongation (N-C18:3CoA) | gamma-linolenoyl-CoA + 5 H+ + malonyl-CoA + 4 NADPH + O2 -> CO2 + CoA + dihomo-gamma-linolenoyl-CoA + 3 H2O + 4 NADP+ | cytosol | 2.3.1.86 | ELOVL5 or ELOVL4 or ELOVL6 or ELOVL2 | 11138005, 15189125
Fatty Acyl Coenzyme A Desaturase (N-C20:3CoA -> N-C20:4CoA) | dihomo-gamma-linolenoyl-CoA + H+ + NADH + O2 -> arachidonyl-CoA + 2 H2O + NAD+ | cytosol | 1.14.19.1 | FADS1 | -
Fatty-Acyl Coenzyme A Elongation (N-C20:4CoA) | arachidonyl-CoA + 5 H+ + malonyl-CoA + 4 NADPH + O2 -> (7Z,10Z,13Z,16Z)-docosatetraenoyl-CoA + CO2 + CoA + 3 H2O + 4 NADP+ | cytosol | 2.3.1.86 | ELOVL5 or ELOVL4 or ELOVL6 or ELOVL2 | 11138005, 15189125
Fatty Acyl Coenzyme A Desaturase (N-C22:4CoA -> N-C22:5CoA) | H+ + NADH + O2 + (7Z,10Z,13Z,16Z)-docosatetraenoyl-CoA -> (4Z,7Z,10Z,13Z,16Z)-docosapentaenoyl-CoA + 2 H2O + NAD+ | peroxisome | 1.14.19.1 | - | -
Fatty Acyl Coenzyme A Desaturase (N-C22:5CoA -> N-C22:6CoA) | H+ + NADH + O2 + (7Z,10Z,13Z,16Z,19Z)-docosapentaenoyl-CoA -> (4Z,7Z,10Z,13Z,16Z,19Z)-docosahexaenoyl-CoA + 2 H2O + NAD+ | peroxisome | 1.14.19.1 | - | -
Fatty Acyl Coenzyme A Synthase (N-C8:0CoA), Lumped Reaction | acetyl-CoA + 9 H+ + 3 malonyl-CoA + 6 NADPH -> 3 CO2 + 3 CoA + 3 H2O + 6 NADP+ + octanoyl-CoA | cytosol | 2.3.1.86 | FASN | 11756679, 15507492, 2669958
Fatty Acyl Coenzyme A Synthase (N-C10:0CoA) | 3 H+ + malonyl-CoA + 2 NADPH + octanoyl-CoA -> CO2 + CoA + decanoyl-CoA + H2O + 2 NADP+ | cytosol | 2.3.1.86 | - | 11756679, 15507492, 2669958
Fatty-Acyl Coenzyme A Synthase (N-C12:0CoA) | decanoyl-CoA + 3 H+ + malonyl-CoA + 2 NADPH -> CO2 + CoA + H2O + lauroyl-CoA + 2 NADP+ | cytosol | 2.3.1.86 | - | 11756679, 15507492
Fatty-Acyl Coenzyme A Synthase (N-C14:0CoA) | 3 H+ + lauroyl-CoA + malonyl-CoA + 2 NADPH -> CO2 + CoA + H2O + myristoyl-CoA + 2 NADP+ | cytosol | 2.3.1.86 | - | 11756679, 15507492, 2669958
Fatty-Acyl Coenzyme A Synthase (N-C16:0CoA) | 3 H+ + malonyl-CoA + myristoyl-CoA + 2 NADPH -> CO2 + CoA + H2O + 2 NADP+ + palmitoyl-CoA | cytosol | 2.3.1.86 | - | 11756679, 15507492, 2669958
Palmitoyl Coenzyme A Desaturase (N-C16:0CoA -> N-C16:1CoA) | H+ + NADH + O2 + palmitoyl-CoA -> 2 H2O + NAD+ + palmitoleoyl-CoA | cytosol | 1.14.19.1 | SCD | 14967823
MAR03618 | H+ + malonyl-CoA + palmitoleoyl-CoA -> CO2 + CoA + 3-Oxo-Cis-9-Octadecenoyl Coenzyme A | cytosol | 2.3.1.16 | ELOVL5 or ELOVL4 or ELOVL6 or ELOVL2 | 10970790
MAR03620 | H+ + NADPH + 3-Oxo-Cis-9-Octadecenoyl Coenzyme A <-> NADP+ + 3(S)-Hydroxy-Cis-9-Octadecenoyl Coenzyme A | cytosol | 2.3.1.16 | - | 10970790
MAR03623 | 3(S)-Hydroxy-Cis-9-Octadecenoyl Coenzyme A <-> H2O + Trans,Cis-2,9-Octadecadienoyl Coenzyme A | cytosol | 4.2.1.17 | - | 10970790, 11567032, 2114179
MAR03745 | H+ + NADPH + Trans,Cis-2,9-Octadecadienoyl Coenzyme A <-> NADP+ + oleoyl-CoA | cytosol | 5.1.99.4 | - | 10970790
Fatty Acyl Coenzyme A Desaturase (N-C18:1CoA -> N-C18:2CoA) | H+ + NADH + O2 + oleoyl-CoA -> (6Z,9Z)-octadecadienoyl-CoA + 2 H2O + NAD+ | cytosol | 1.14.99.25 | FADS2 | -
Fatty-Acyl Coenzyme A Synthase (N-C18:0CoA) | 3 H+ + malonyl-CoA + 2 NADPH + palmitoyl-CoA -> CO2 + CoA + H2O + 2 NADP+ + stearoyl-CoA | cytosol | 2.3.1.86 | - | 11756679, 15507492, 2669958
Stearoyl Coenzyme A Desaturase (N-C18:0CoA -> N-C18:1CoA) | H+ + NADH + O2 + stearoyl-CoA -> 2 H2O + NAD+ + oleoyl-CoA | cytosol | 1.14.19.1 | SCD | 14967823
Stearoyl Coenzyme A Desaturase (N-C18:0CoA -> N-C18:1CoA) | H+ + NADH + O2 + stearoyl-CoA -> 2 H2O + NAD+ + 11-Octadecenoyl Coenzyme A | cytosol | 1.14.19.1 | SCD | 14967823
Fatty Acyl Coenzyme A Desaturase (N-C18:1CoA -> N-C18:2CoA) | H+ + NADH + O2 + 11-Octadecenoyl Coenzyme A -> (6Z,9Z)-octadecadienoyl-CoA + 2 H2O + NAD+ | cytosol | 1.14.19.1 | FADS2 | -
Stearoyl Coenzyme A Desaturase (N-C18:0CoA -> N-C18:1CoA) | H+ + NADH + O2 + stearoyl-CoA -> (2E)-octadecenoyl-CoA + 2 H2O + NAD+ | cytosol | 1.14.19.1 | SCD | 14967823
Fatty Acyl Coenzyme A Desaturase (N-C18:1CoA -> N-C18:2CoA) | (2E)-octadecenoyl-CoA + H+ + NADH + O2 -> (6Z,9Z)-octadecadienoyl-CoA + 2 H2O + NAD+ | cytosol | 1.14.99.25 | FADS2 | -
Desaturation of Myristic Acid to 9-Tetradecenoic Acid | H+ + myristoyl-CoA + NADH + O2 -> 2 H2O + NAD+ + Tetradecenoyl Coenzyme A (N-C14:1) | cytosol | 1.14.19.1 | FADS2 | -
B-Ketoacyl Synthetase (Palmitate, N-C16:0) | acetyl-CoA + 20 H+ + 7 malonyl-CoA + 14 NADPH -> 7 CO2 + 8 CoA + 6 H2O + 14 NADP+ + palmitate | cytosol | 2.3.1.85 | - | 11756679, 15507492, 2669958
Palmitoyl Coenzyme A Hydrolase | H2O + stearoyl-CoA <-> CoA + H+ + stearate | mitochondria | 3.1.2.2 | ACOT7 or ACOT2 or THEM5 | 10092594, 10578051, 16103133, 16940157, 9153233
Palmitoyl Coenzyme A Hydrolase | H2O + stearoyl-CoA <-> CoA + H+ + stearate | peroxisome | 3.1.2.2 | ACOT8 or BAAT or ACOT4 | 10092594, 10578051, 16103133, 16940157, 9153233
MAR02494 | H+ + malonyl-CoA + eicosanoyl-CoA -> CO2 + CoA + 3-oxodocosanoyl-CoA | extracellular | - | LOXL2 | 10479480
MAR02496 | H+ + NADPH + (2E)-docosenoyl-CoA <-> NADP+ + docosanoyl-CoA | nucleus | - | CINP | 10479480
MAR02498 | H+ + docosanoyl-CoA + malonyl-CoA -> CoA + CO2 + 3-oxotetracosanoyl-CoA | nucleus | - | HIRIP3 | 10479480
Palmitoyl Coenzyme A Hydrolase | eicosanoyl-CoA + H2O <-> CoA + H+ + eicosanoate | mitochondria | 3.1.2.2 | ACOT7 or ACOT2 | 10092594, 10578051, 16103133, 16940157, 9153233
Palmitoyl Coenzyme A Hydrolase | eicosanoyl-CoA + H2O <-> CoA + H+ + eicosanoate | peroxisome | 3.1.2.2 | ACOT8 or BAAT or ACOT4 | 10092594, 10578051, 16103133, 16940157, 9153233
Palmitoyl Coenzyme A Hydrolase | docosanoyl-CoA + H2O <-> CoA + H+ + behenic acid | mitochondria | 3.1.2.2 | ACOT7 or ACOT2 | 10092594, 10578051, 16103133, 16940157, 9153233
Palmitoyl Coenzyme A Hydrolase | docosanoyl-CoA + H2O <-> CoA + H+ + behenic acid | peroxisome | 3.1.2.2 | ACOT8 or BAAT or ACOT4 | 10092594, 10578051, 16103133, 16940157, 9153233
Palmitoyl Coenzyme A Hydrolase | H2O + tetracosanoyl-CoA <-> CoA + H+ + lignocerate | mitochondria | 3.1.2.2 | ACOT7 or ACOT2 | 10092594, 10578051, 16103133, 16940157, 9153233
Palmitoyl Coenzyme A Hydrolase | H2O + tetracosanoyl-CoA <-> CoA + H+ + lignocerate | peroxisome | 3.1.2.2 | ACOT8 or BAAT or ACOT4 | 10092594, 10578051, 16103133, 16940157, 9153233
MAR02519 | H+ + malonyl-CoA + palmitoyl-CoA -> CO2 + CoA + 3-oxooctadecanoyl-CoA | endoplasmic reticulum | 2.3.1.199 | ELOVL5 or ELOVL1 or ELOVL6 or ELOVL2 | 10479480
MAR02521 | H+ + NADPH + 3-oxooctadecanoyl-CoA <-> NADP+ + 3-hydroxyoctadecanoyl-CoA | endoplasmic reticulum | 2.7.4.9 | ELOVL1 | 10479480
MAR02523 | 3-hydroxyoctadecanoyl-CoA <-> H2O + (2E)-octadecenoyl-CoA | nucleus | 2.7.4.9 | HIRIP3 | 10479480
MAR02525 | H+ + NADPH + (2E)-octadecenoyl-CoA <-> NADP+ + stearoyl-CoA | nucleus | 2.7.4.6 | ANAPC11 | 10479480
MAR03619 | H+ + malonyl-CoA + palmitoleoyl-CoA -> CO2 + CoA + 3-Oxo-Cis-9-Octadecenoyl Coenzyme A | endoplasmic reticulum | 2.3.1.16 | ELOVL5 or ELOVL1 or ELOVL6 or ELOVL2 | 10970790
MAR03621 | H+ + NADPH + 3-Oxo-Cis-9-Octadecenoyl Coenzyme A <-> NADP+ + 3(S)-Hydroxy-Cis-9-Octadecenoyl Coenzyme A | endoplasmic reticulum | 4.2.1.17 | ELOVL1 | 10970790
MAR03624 | 3(S)-Hydroxy-Cis-9-Octadecenoyl Coenzyme A <-> H2O + Trans,Cis-2,9-Octadecadienoyl Coenzyme A | endoplasmic reticulum | 4.2.1.17 | ELOVL1 | 10970790, 11567032, 2114179
MAR03749 | H+ + NADPH + Trans,Cis-2,9-Octadecadienoyl Coenzyme A <-> NADP+ + oleoyl-CoA | endoplasmic reticulum | - | ELOVL1 | 10970790
MAR03604 | H+ + malonyl-CoA + oleoyl-CoA -> CO2 + CoA + 3-oxo-11-cis-eicosenoyl-CoA | endoplasmic reticulum | - | ELOVL5 or ELOVL1 or ELOVL6 or ELOVL2 | 10970790
MAR03607 | H+ + NADPH + 3-oxo-11-cis-eicosenoyl-CoA <-> NADP+ + 3(S)-hydroxy-11-cis-eicosenoyl-CoA | endoplasmic reticulum | - | ELOVL1 | 10970790
MAR03608 | 3(S)-hydroxy-11-cis-eicosenoyl-CoA <-> H2O + trans,cis-2,11-eicosadienoyl-CoA | endoplasmic reticulum | - | ELOVL1 | 10970790
MAR03609 | H+ + NADPH + trans,cis-2,11-eicosadienoyl-CoA <-> (11Z)-eicosenoyl-CoA + NADP+ | endoplasmic reticulum | - | ELOVL1 | 10970790
MAR03605 | (11Z)-eicosenoyl-CoA + H+ + malonyl-CoA -> CO2 + CoA + 3-oxo-13cis-docosenoyl-CoA | endoplasmic reticulum | - | ELOVL5 or ELOVL1 or ELOVL6 or ELOVL2 | 10970790
MAR03610 | H+ + NADPH + 3-oxo-13cis-docosenoyl-CoA <-> NADP+ + 3(S)-hydroxy-13-cis-docosenoyl-CoA | endoplasmic reticulum | - | ELOVL1 | 10970790
MAR03611 | 3(S)-hydroxy-13-cis-docosenoyl-CoA <-> H2O + trans,cis-2,13-docosadienoyl-CoA | endoplasmic reticulum | - | ELOVL1 | 10970790
MAR03612 | H+ + NADPH + trans,cis-2,13-docosadienoyl-CoA <-> (13Z)-docosenoyl-CoA + NADP+ | endoplasmic reticulum | - | ELOVL1 | 10970790
MAR03606 | (13Z)-docosenoyl-CoA + H+ + malonyl-CoA -> CO2 + CoA + 3-oxo-cis-15-tetracosaenoyl-CoA | endoplasmic reticulum | - | ELOVL5 or ELOVL1 or ELOVL6 or ELOVL2 | 10970790
MAR03615 | H+ + NADPH + 3-oxo-cis-15-tetracosaenoyl-CoA <-> NADP+ + 3(S)-hydroxy-cis-15-tetracosaenoyl-CoA | endoplasmic reticulum | 1.1.1.35 | ELOVL1 | 10970790
MAR03616 | 3(S)-hydroxy-cis-15-tetracosaenoyl-CoA <-> H2O + trans,cis-2,15-tetracosadienoyl-CoA | endoplasmic reticulum | 1.1.1.35 | ELOVL1 | 10970790
MAR03617 | H+ + NADPH + trans,cis-2,15-tetracosadienoyl-CoA <-> (15Z)-tetracosenoyl-CoA + NADP+ | endoplasmic reticulum | - | ELOVL1 | 10970790

Genes: ACOT7, ACOT2, PPT1, BAAT, ACOT4, ACOT1, ACOT6, PPT2, EGFL8, FASN, MCAT, OLAH, SCD, FADS2, FADS1, ELOVL5, ELOVL4, ELOVL6, ELOVL2, OXSM, THEM5, ACOT8, LOXL2, CINP, HIRIP3, ELOVL1, ANAPC11